Roseibacterium-elongatum (paromita98/RECONSTRUCTION-OF-GENOME-SCALE-METABOLIC-MODEL): L-lysine biosynthesis V
Organism: Roseicyclus elongatus
12 reactions and 1 gene.

1. acetyl-CoA:2-oxoglutarate C-acetyltransferase (thioester-hydrolysing, carboxymethyl forming), EC 2.3.3.14, 4.1.3.21
   H+ + CoA + Homocitrate ⇌ H2O + 2-Oxoglutarate + Acetyl-CoA  (cytosol)

2. L-2-Aminoadipate:2-oxoglutarate aminotransferase, EC 2.6.1.39
   2-Oxoglutarate + L-2-Aminoadipate ⇌ L-Glutamate + 2-Oxoadipate  (cytosol)
   Genes: NZ_CP004372_1_2228363_2227239

3. Isocitrate:NAD+ oxidoreductase (decarboxylating), EC 1.1.1.87, 1.1.1.286
   NAD + Isocitrate → CO2 + NADH + 2-Oxoglutarate  (cytosol)

4. (1R,2S)-1-hydroxybutane-1,2,4-tricarboxylate:NAD+ oxidoreductase (decarboxylating), EC 1.1.1.87, 1.1.1.286
   NAD + Homoisocitrate → CO2 + NADH + 2-Oxoadipate  (cytosol)

5. 2-Hydroxybutane-1,2,4-tricarboxylate hydro-lyase, EC 4.2.1.114
   Homocitrate ⇌ H2O + cis-Homoaconitate  (cytosol)

6. Homoisocitrate hydro-lyase, EC 4.2.1.36
   Homoisocitrate ⇌ H2O + cis-Homoaconitate  (cytosol)

7. (R)-(homo)2citrate dehydratase, EC 4.2.1.114
   (R)-(homo)2citrate ⇌ H2O + cis-(homo)2aconitate  (cytosol)

8. cis-(homo)2aconitate hydrolase, EC 4.2.1.114
   H2O + cis-(homo)2aconitate ⇌ (-)threo-iso(homo)2citrate  (cytosol)

9. (R)-(homo)3citrate dehydratase, EC 4.2.1.114
   (R)-(homo)3citrate ⇌ H2O + cis-(homo)3aconitate  (cytosol)

10. cis-(homo)3aconitate hydrolase, EC 4.2.1.114
   H2O + cis-(homo)3aconitate ⇌ (-)threo-iso(homo)3citrate  (cytosol)

11. Isocitrate:NAD+ oxidoreductase (decarboxylating), EC 1.1.1.87, 1.1.1.286
   NAD + D-threo-Isocitric acid → CO2 + NADH + 2-Oxoglutarate  (cytosol)

12. Isocitrate:NAD+ oxidoreductase (decarboxylating), EC 1.1.1.87, 1.1.1.286
   NAD + D-erythro-Isocitric acid → CO2 + NADH + 2-Oxoglutarate  (cytosol)